Glutathione metabolism in Lentilactobacillus parabuchneri
Subsystem of Lactobacillus parabuchneri strain FAM23279 (Tjmoutinho/Lactobacillus), a genome-scale metabolic model of Lentilactobacillus parabuchneri. It holds 5 reactions and 7 genes.
The model file names no subsystems; reactions are grouped by the subsystem or pathway that their identifiers have in BiGG, VMH, KEGG or MetaCyc, so a group may be only a fragment of its pathway.

reaction | equation | compartment | EC | gene rule | PMID
L-cysteinylglycine dipeptidase | H2O + Cys-Gly <=> Glycine + L-Cysteine | cytosol | 3.4.11.1, 3.4.11.2, 3.4.11.23 | 152331_._31_._peg_._1315 | -
gamma-L-Glutamyl-L-cysteine:glycine ligase (ADP-forming) | ATP + Glycine + gamma-Glutamylcysteine => ADP + Phosphate + GSH + H+ | cytosol | 6.3.2.3 | 152331_._31_._peg_._2350 | -
Glutathione:hydrogen-peroxide oxidoreductase | H2O2 + 2 GSH => 2 H2O + Oxidized glutathione | cytosol | 1.11.1.9 | 152331_._31_._peg_._667 or 152331_._31_._peg_._667 | -
Thiosulfate:thiol sulfurtransferase | 2 GSH + H2S2O3 <=> H+ + Sulfite + Oxidized glutathione + H2S | cytosol | 2.8.1.3 | 152331_._31_._peg_._248 | -
L-Glutamate:L-cysteine gamma-ligase (ADP-forming) | ATP + L-Glutamate + L-Cysteine => ADP + Phosphate + H+ + gamma-Glutamylcysteine | cytosol | 6.3.2.2 | (152331_._31_._peg_._280 or 152331_._31_._peg_._748 or 152331_._31_._peg_._752) or 152331_._31_._peg_._2350 | -